Taurine and hypotaurine metabolism - Microbacterium sp. XT11
KEGG pathway mix00430
Organism: Microbacterium sp. XT11 (Prokaryotes > Bacteria > Actinomycetota > Microbacterium)
Genes are placed on KEGG's reference pathway by orthology. The organism may not use every step.
Only part of this genome's gene assignments is listed here.
Class: Metabolism > Metabolism of other amino acids

Reactions
L-Alanine <=> Pyruvate. L-Alanine + NAD+ + H2O <=> Pyruvate + Ammonia + NADH + H+ (R00396, EC 1.4.1.1). Catalysed by alanine dehydrogenase: AB663_000130.
